iAF1260 (SergioPachonDotor/OptKnock-Threonine_Prod), a genome-scale metabolic model of an organism or community that the file does not name: subsystems with one or two reactions
The model file names no subsystems; reactions are grouped by the subsystem or pathway that their identifiers have in BiGG, VMH, KEGG or MetaCyc, so a group may be only a fragment of its pathway.

Alternate Carbon
1. Aconitate isomerase (spontaneous) (ACONIs), EC 5.3.3.7
   Trans-Aconitate <-> Cis-Aconitate  (cytosol)
2. Trans-aconitate methyltransferase (ACONMT), EC 2.1.1.144
   Trans-Aconitate + S-Adenosyl-L-methionine -> E-3-carboxy-2-pentenedioate 6-methyl ester + S-Adenosyl-L-homocysteine  (cytosol)

Glycine, serine and threonine metabolism
1. Betaine-aldehyde dehydrogenase (BETALDHx), EC 1.2.1.8
   Betaine aldehyde + H2O + NAD+ -> Glycine betaine + 2 H+ + NADH  (cytosol)

Alternate Carbon and Nitrogen source, Amines and Polyamines Metabolism
1. Betaine-aldehyde dehydrogenase (BETALDHy), EC 1.2.1.8
   Betaine aldehyde + H2O + NADP+ -> Glycine betaine + 2 H+ + NADPH  (cytosol)

ROS Detoxification
1. Catalase (CAT), EC 1.11.1.21, 1.11.1.6
   2 Hydrogen peroxide -> 2 H2O + O2  (cytosol) Closed in the default model.
2. Superoxide dismutase (SPODM), EC 1.15.1.1
   2 H+ + 2 Superoxide anion -> Hydrogen peroxide + O2  (cytosol) Closed in the default model.

Sulfite metabolism
1. Cyanide sulfurtransferase (CYANST), EC 2.8.1.1
   Hydrogen cyanide + Thiosulfate -> H+ + Sulfite + Thiocyanate  (cytosol)

Transport
1. DsbA protein reoxidation reaction (aerobic) (DSBAO1)
   Periplasmic protein disulfide isomerase I (reduced) [periplasm] + Ubiquinone-8 [cytosol] -> Periplasmic protein disulfide isomerase I (oxidized) [periplasm] + Ubiquinol-8 [cytosol]
2. DsbA protein reoxidation reaction (anaerobic) (DSBAO2)
   Periplasmic protein disulfide isomerase I (reduced) [periplasm] + Menaquinone 8 [cytosol] -> Periplasmic protein disulfide isomerase I (oxidized) [periplasm] + Menaquinol 8 [cytosol]

Butanoate metabolism
1. HCO3 equilibration reaction (HCO3E), EC 4.2.1.1
   CO2 + H2O <-> H+ + Bicarbonate  (cytosol)

Selenoamino acid metabolism
1. Selenophosphate synthase (SELNPS), EC 2.7.9.3
   ATP + H2O + Selenide -> AMP + Phosphate + Selenophosphate  (cytosol)

Cofactor and Prosthetic Group Metabolism
1. Hydrogen peroxide reductase (thioredoxin) (THIORDXi), EC 1.11.1.15, 1.11.1.16
   Hydrogen peroxide + Reduced thioredoxin -> 2 H2O + Oxidized thioredoxin  (cytosol)

Nucleotides and nucleic acids
1. Uricase (URIC), EC 1.7.3.3
   2 H2O + O2 + Urate -> Allantoin + CO2 + Hydrogen peroxide  (cytosol)